Cardiolipin Biosynthesis CL(20:5(5Z,8Z,11Z,14Z,17Z)/18:2(9Z,12Z)/22:5(7Z,10Z,13Z,16Z,19Z)/20:3(11Z,14Z,17Z)) (SMP0704908)

Organism: Rattus norvegicus
Category: Metabolite Pathway / Metabolic

Summary
Cardiolipin (CL) is an important component of the inner mitochondrial membrane where it constitutes about 20% of the total lipid composition. It is essential for the optimal function of numerous enzymes that are involved in mitochondrial energy metabolism (Wikipedia). Cardiolipin biosynthesis occurs mainly in the mitochondria, but there also exists an alternative synthesis route for CDP-diacylglycerol that takes place in the endoplasmic reticulum. This second route may supplement this pathway. All membrane-localized enzymes are coloured dark green in the image. First, dihydroxyacetone phosphate (or glycerone phosphate) from glycolysis is used by the cytosolic enzyme glycerol-3-phosphate dehydrogenase [NAD(+)] to synthesize sn-glycerol 3-phosphate. Second, the mitochondrial outer membrane enzyme glycerol-3-phosphate acyltransferase esterifies an acyl-group to the sn-1 position of sn-glycerol 3-phosphate to form 1-acyl-sn-glycerol 3-phosphate (lysophosphatidic acid or LPA). Third, the enzyme 1-acyl-sn-glycerol-3-phosphate acyltransferase converts LPA into phosphatidic acid (PA or 1,2-diacyl-sn-glycerol 3-phosphate) by esterifying an acyl-group to the sn-2 position of the glycerol backbone. PA is then transferred to the inner mitochondrial membrane to continue cardiolipin synthesis. Fourth, magnesium-dependent phosphatidate cytidylyltransferase catalyzes the conversion of PA into CDP-diacylglycerol. Fifth, CDP-diacylglycerol--glycerol-3-phosphate 3-phosphatidyltransferase synthesizes phosphatidylglycerophosphate (PGP). Sixth, phosphatidylglycerophosphatase and protein-tyrosine phosphatase dephosphorylates PGP to form phosphatidylglycerol (PG). Last, cardiolipin synthase catalyzes the synthesis of cardiolipin by transferring a phosphatidyl group from a second CDP-diacylglycerol to PG. It requires a divalent metal cation cofactor.

References
PMID 15057822, PMID 22673903, PMID 15489334, PMID 15632090